Glutamate metabolism in Carnobacterium maltaromaticum
Subsystem of Carnobacterium_maltaromaticum_S47_bc42_testmultiplegenomes (TheMEMOLab/SalmonMicrobialGenomeAtlas_SMGA), a genome-scale metabolic model of Carnobacterium maltaromaticum. It holds 6 reactions and 13 genes.

reaction | equation | compartment | EC | gene rule | PMID
D-alanine transaminase | 2-Oxoglutarate + D-alanine ⇌ D-Glutamate + Pyruvate | cytosol | 2.6.1.21 | Carnobacterium_maltaromaticum_S47_bc42__testmultiplegenomes.RAST.CDS.1319 or Carnobacterium_maltaromaticum_S47_bc42__testmultiplegenomes.RAST.CDS.1320 | -
glutamate racemase | D-Glutamate ⇌ L-glutamate | cytosol | 5.1.1.3 | Carnobacterium_maltaromaticum_S47_bc42__testmultiplegenomes.RAST.CDS.2535 or Carnobacterium_maltaromaticum_S47_bc42__testmultiplegenomes.RAST.CDS.2534 | -
Glutamine Synthetase | ATP + L-glutamate + Ammonium → ADP + L-glutamine + proton + hydrogenphosphate | cytosol | 6.3.1.2 | Carnobacterium_maltaromaticum_S47_bc42__testmultiplegenomes.RAST.CDS.2357 | -
glutaminase | L-glutamine + Water → L-glutamate + Ammonium | cytosol | 1.4.1.13, 1.4.7.1, 3.5.1.2 | (Carnobacterium_maltaromaticum_S47_bc42__testmultiplegenomes.RAST.CDS.1975 or Carnobacterium_maltaromaticum_S47_bc42__testmultiplegenomes.RAST.CDS.1976) or Carnobacterium_maltaromaticum_S47_bc42__testmultiplegenomes.RAST.CDS.1977 | -
Glutamate Decarboxylase | L-glutamate + proton → 4-Aminobutanoate + Carbon dioxide | cytosol | 4.1.1.15 | Carnobacterium_maltaromaticum_S47_bc42__testmultiplegenomes.RAST.CDS.407 or Carnobacterium_maltaromaticum_S47_bc42__testmultiplegenomes.RAST.CDS.834 or Carnobacterium_maltaromaticum_S47_bc42__testmultiplegenomes.RAST.CDS.833 or Carnobacterium_maltaromaticum_S47_bc42__testmultiplegenomes.RAST.CDS.4218 | -
glutamate dehydrogenase (NADP) | L-glutamate + Water + Nicotinamide adenine dinucleotide phosphate ⇌ 2-Oxoglutarate + proton + Nicotinamide adenine dinucleotide phosphate - reduced + Ammonium | cytosol | 1.4.1.13, 1.4.1.3, 1.4.1.4 | Carnobacterium_maltaromaticum_S47_bc42__testmultiplegenomes.RAST.CDS.1584 | -